TRANSPORT, LYSOSOMAL in an organism or community that the file does not name
Subsystem of reduced_model_S16 (LewisLabUCSD/iCHO3K), a genome-scale metabolic model of an organism or community that the file does not name. It holds 70 reactions and 36 genes.

- 10-formyltetrahydrofolate-[glu](7) [cytosol] → 10-formyltetrahydrofolate-[glu](7) [lysosome]. 7-glutamyl-10FTHF transport, lysosomal, no gene assigned.
- 10-formyltetrahydrofolate [cytosol] ⇌ 10-formyltetrahydrofolate [lysosome]. 10-Formyltetrahydrofolate lysosomal transport via diffusion, no gene assigned.
- heptaglutamyl folate (dhf) [cytosol] → heptaglutamyl folate (dhf) [lysosome]. 7-glutamyl-DHF transport, lysosomal, no gene assigned.
- heptaglutamyl folate (thf) [cytosol] → heptaglutamyl folate (thf) [lysosome]. 7-glutamyl-THF transport, lysosomal, no gene assigned.
- alpha galnac globoside [cytosol] ⇌ alpha galnac globoside [lysosome]. acgagbside hs intracellular transport, no gene assigned.
- n-acetyl-d-galactosamine [lysosome] → n-acetyl-d-galactosamine [cytosol]. N-acetyl-galactosamine lysosomal efflux, no gene assigned.
- n-acetyl-d-glucosamine [lysosome] ⇌ n-acetyl-d-glucosamine [cytosol]. N-acetyl-glucosamine lysosomal efflux, no gene assigned.
- H+ [cytosol] + n-acetylneuraminate [cytosol] ⇌ H+ [lysosome] + n-acetylneuraminate [lysosome]. N-acetylneuraminate transport into lysososme, encoded by Slc17a5.
- adenosine [lysosome] ⇌ adenosine [cytosol]. adenosine facilated transport from lysosome, encoded by Slc29a3.
- atp c10h12n5o13p3 [cytosol] + 3 H+ [cytosol] + h2o [cytosol] → phosphate [cytosol] + adp c10h12n5o10p2 [cytosol] + 4 H+ [lysosome]. V-type ATPase, H+ transporting, lysosomal (EC 3.6.3.14), encoded by ((Atp6v0a4 and Atp6v0b and Atp6v0c and Atp6v0e1 and Atp6v0d2) or (Atp6v0a4 and Atp6v0b and Atp6v0c and Atp6v0e1 and Atp6v0d1) or (Atp6v0b and Atp6v0c and Atp6v0e1 and Atp6v0a1 and Atp6v0d2) or (Atp6v0b and Atp6v0c and Atp6v0e1 and Atp6v0a1 and Atp6v0d1) or (Atp6v0b and Atp6v0c and Atp6v0e1 and Atp6v0a4 and Atp6v0d2) or (Atp6v0b and Atp6v0c and Atp6v0e1 and Tcirg1 and Atp6v0d1) or (Atp6v0b and Atp6v0c and Atp6v0e1 and Atp6v0d2 and Atp6v0a4) or (Atp6v0b and Atp6v0c and Atp6v0e1 and Atp6v0d1 and Atp6v0a2) or (Atp6v0b and Atp6v0c and Atp6v0e1 and Tcirg1 and Atp6v0d2) or (Atp6v0b and Atp6v0c and Atp6v0e1 and Atp6v0a4 and Atp6v0d1) or (Atp6v0b and Atp6v0c and Atp6v0e1 and Atp6v0d2 and Atp6v0a2) or (Atp6v0b and Atp6v0c and Atp6v0e1 and Atp6v0d1 and Atp6v0a4) or (Atp6v0b and Atp6v0c and Atp6v0e1 and Tcirg1 and Atp6v0d2) or (Atp6v0b and Atp6v0c and Atp6v0e1 and Tcirg1 and Atp6v0d1)) and ((Atp6v1d and Atp6v1f and Atp6v1e1 and Atp6v1c2 and Atp6v1a and Atp6v1h and Atp6v1g1 and Atp6v1b2) or (Atp6v1d and Atp6v1f and Atp6v1g3 and Atp6v1c2 and Atp6v1b1 and Atp6v1e2 and Atp6v1h and Atp6v1a) or (Atp6v1d and Atp6v1h and Atp6v1f and Atp6v1g2 and Atp6v1e2 and Atp6v1a and Atp6v1b2 and Atp6v1c1) or (Atp6v1d and Atp6v1f and Atp6v1c2 and Atp6v1g2 and Atp6v1a and Atp6v1e2 and Atp6v1h and Atp6v1b2) or (Atp6v1d and Atp6v1f and Atp6v1g2 and Atp6v1h and Atp6v1e1 and Atp6v1c1 and Atp6v1a and Atp6v1b2) or (Atp6v1d and Atp6v1h and Atp6v1f and Atp6v1g2 and Atp6v1e1 and Atp6v1a and Atp6v1c1 and Atp6v1b2) or (Atp6v1d and Atp6v1h and Atp6v1f and Atp6v1g3 and Atp6v1e1 and Atp6v1b1 and Atp6v1a and Atp6v1c1) or (Atp6v1d and Atp6v1f and Atp6v1c2 and Atp6v1e2 and Atp6v1g3 and Atp6v1h and Atp6v1a and Atp6v1b2) or (Atp6v1d and Atp6v1f and Atp6v1g3 and Atp6v1e1 and Atp6v1b1 and Atp6v1a and Atp6v1h and Atp6v1c1) or (Atp6v1d and Atp6v1f and Atp6v1h and Atp6v1e1 and Atp6v1c2 and Atp6v1g2 and Atp6v1b1 and Atp6v1a) or (Atp6v1d and Atp6v1f and Atp6v1g2 and Atp6v1c1 and Atp6v1a and Atp6v1e2 and Atp6v1h and Atp6v1b2) or (Atp6v1d and Atp6v1h and Atp6v1f and Atp6v1a and Atp6v1e2 and Atp6v1g1 and Atp6v1c1 and Atp6v1b2) or (Atp6v1d and Atp6v1h and Atp6v1f and Atp6v1g2 and Atp6v1c2 and Atp6v1b1 and Atp6v1e2 and Atp6v1a) or (Atp6v1d and Atp6v1f and Atp6v1g2 and Atp6v1b1 and Atp6v1e1 and Atp6v1c1 and Atp6v1a and Atp6v1h) or (Atp6v1d and Atp6v1f and Atp6v1e2 and Atp6v1g3 and Atp6v1h and Atp6v1a and Atp6v1b2 and Atp6v1c1) or (Atp6v1d and Atp6v1h and Atp6v1f and Atp6v1g2 and Atp6v1e2 and Atp6v1c1 and Atp6v1a and Atp6v1b2) or (Atp6v1d and Atp6v1f and Atp6v1h and Atp6v1e1 and Atp6v1b1 and Atp6v1a and Atp6v1g3 and Atp6v1c1) or (Atp6v1d and Atp6v1h and Atp6v1f and Atp6v1g2 and Atp6v1e1 and Atp6v1c1 and Atp6v1b1 and Atp6v1a) or (Atp6v1d and Atp6v1f and Atp6v1e1 and Atp6v1a and Atp6v1h and Atp6v1g3 and Atp6v1c1 and Atp6v1b2) or (Atp6v1d and Atp6v1h and Atp6v1f and Atp6v1g2 and Atp6v1b1 and Atp6v1e2 and Atp6v1c1 and Atp6v1a) or (Atp6v1d and Atp6v1f and Atp6v1g2 and Atp6v1e2 and Atp6v1h and Atp6v1a and Atp6v1b2 and Atp6v1c1) or (Atp6v1d and Atp6v1h and Atp6v1f and Atp6v1b1 and Atp6v1a and Atp6v1e2 and Atp6v1g1 and Atp6v1c1) or (Atp6v1d and Atp6v1h and Atp6v1f and Atp6v1g2 and Atp6v1b1 and Atp6v1e2 and Atp6v1c1 and Atp6v1a) or (Atp6v1d and Atp6v1f and Atp6v1g3 and Atp6v1c2 and Atp6v1b1 and Atp6v1a and Atp6v1e2 and Atp6v1h) or (Atp6v1d and Atp6v1f and Atp6v1c2 and Atp6v1b1 and Atp6v1e2 and Atp6v1g3 and Atp6v1h and Atp6v1a) or (Atp6v1d and Atp6v1f and Atp6v1g2 and Atp6v1b1 and Atp6v1h and Atp6v1e1 and Atp6v1a and Atp6v1c1) or (Atp6v1d and Atp6v1h and Atp6v1f and Atp6v1g3 and Atp6v1e1 and Atp6v1c1 and Atp6v1a and Atp6v1b2) or (Atp6v1d and Atp6v1h and Atp6v1f and Atp6v1g3 and Atp6v1e2 and Atp6v1a and Atp6v1b2 and Atp6v1c1) or (Atp6v1d and Atp6v1f and Atp6v1g3 and Atp6v1e1 and Atp6v1a and Atp6v1h and Atp6v1c1 and Atp6v1b2) or (Atp6v1d and Atp6v1h and Atp6v1f and Atp6v1b1 and Atp6v1e2 and Atp6v1g3 and Atp6v1c1 and Atp6v1a) or (Atp6v1d and Atp6v1f and Atp6v1e2 and Atp6v1g3 and Atp6v1h and Atp6v1c1 and Atp6v1a and Atp6v1b2) or (Atp6v1d and Atp6v1f and Atp6v1c2 and Atp6v1g2 and Atp6v1b1 and Atp6v1e2 and Atp6v1h and Atp6v1a) or (Atp6v1d and Atp6v1h and Atp6v1f and Atp6v1g3 and Atp6v1e1 and Atp6v1c2 and Atp6v1a and Atp6v1b2) or (Atp6v1d and Atp6v1h and Atp6v1f and Atp6v1c2 and Atp6v1a and Atp6v1e2 and Atp6v1g1 and Atp6v1b2) or (Atp6v1d and Atp6v1f and Atp6v1c1 and Atp6v1g2 and Atp6v1a and Atp6v1e2 and Atp6v1h and Atp6v1b2) or (Atp6v1d and Atp6v1f and Atp6v1g3 and Atp6v1b1 and Atp6v1e2 and Atp6v1h and Atp6v1c1 and Atp6v1a) or (Atp6v1d and Atp6v1h and Atp6v1f and Atp6v1e1 and Atp6v1g2 and Atp6v1b1 and Atp6v1a and Atp6v1c1) or (Atp6v1d and Atp6v1f and Atp6v1h and Atp6v1g3 and Atp6v1e1 and Atp6v1c2 and Atp6v1a and Atp6v1b2) or (Atp6v1d and Atp6v1h and Atp6v1f and Atp6v1e1 and Atp6v1c1 and Atp6v1a and Atp6v1g3 and Atp6v1b2) or (Atp6v1d and Atp6v1h and Atp6v1f and Atp6v1g2 and Atp6v1e2 and Atp6v1c1 and Atp6v1a and Atp6v1b2) or (Atp6v1d and Atp6v1f and Atp6v1g2 and Atp6v1h and Atp6v1e1 and Atp6v1a and Atp6v1b2 and Atp6v1c1) or (Atp6v1d and Atp6v1f and Atp6v1g2 and Atp6v1e1 and Atp6v1c1 and Atp6v1a and Atp6v1h and Atp6v1b2) or (Atp6v1d and Atp6v1f and Atp6v1g2 and Atp6v1e2 and Atp6v1h and Atp6v1a and Atp6v1b2 and Atp6v1c1) or (Atp6v1d and Atp6v1f and Atp6v1g3 and Atp6v1e1 and Atp6v1c1 and Atp6v1a and Atp6v1h and Atp6v1b2) or (Atp6v1d and Atp6v1f and Atp6v1g3 and Atp6v1e2 and Atp6v1h and Atp6v1c1 and Atp6v1a and Atp6v1b2) or (Atp6v1d and Atp6v1f and Atp6v1e1 and Atp6v1c1 and Atp6v1a and Atp6v1h and Atp6v1g1 and Atp6v1b2) or (Atp6v1d and Atp6v1f and Atp6v1g2 and Atp6v1b1 and Atp6v1h and Atp6v1e1 and Atp6v1c1 and Atp6v1a) or (Atp6v1d and Atp6v1f and Atp6v1e1 and Atp6v1c2 and Atp6v1a and Atp6v1h and Atp6v1g3 and Atp6v1b2) or (Atp6v1d and Atp6v1h and Atp6v1f and Atp6v1e1 and Atp6v1c2 and Atp6v1a and Atp6v1g1 and Atp6v1b2) or (Atp6v1d and Atp6v1f and Atp6v1g3 and Atp6v1b1 and Atp6v1e2 and Atp6v1h and Atp6v1a and Atp6v1c1) or (Atp6v1d and Atp6v1f and Atp6v1h and Atp6v1g3 and Atp6v1e1 and Atp6v1b1 and Atp6v1a and Atp6v1c1) or (Atp6v1d and Atp6v1f and Atp6v1h and Atp6v1e1 and Atp6v1a and Atp6v1g3 and Atp6v1c1 and Atp6v1b2) or (Atp6v1d and Atp6v1f and Atp6v1a and Atp6v1e2 and Atp6v1h and Atp6v1g1 and Atp6v1c1 and Atp6v1b2) or (Atp6v1d and Atp6v1f and Atp6v1g2 and Atp6v1b1 and Atp6v1e2 and Atp6v1h and Atp6v1c1 and Atp6v1a) or (Atp6v1d and Atp6v1f and Atp6v1h and Atp6v1g3 and Atp6v1e1 and Atp6v1c1 and Atp6v1b1 and Atp6v1a) or (Atp6v1d and Atp6v1h and Atp6v1f and Atp6v1e1 and Atp6v1c2 and Atp6v1g2 and Atp6v1a and Atp6v1b2) or (Atp6v1d and Atp6v1f and Atp6v1g2 and Atp6v1b1 and Atp6v1h and Atp6v1e1 and Atp6v1a and Atp6v1c1) or (Atp6v1d and Atp6v1f and Atp6v1c2 and Atp6v1a and Atp6v1e2 and Atp6v1h and Atp6v1g1 and Atp6v1b2) or (Atp6v1d and Atp6v1h and Atp6v1f and Atp6v1e1 and Atp6v1c1 and Atp6v1a and Atp6v1g1 and Atp6v1b2) or (Atp6v1d and Atp6v1h and Atp6v1f and Atp6v1b1 and Atp6v1g3 and Atp6v1e1 and Atp6v1c1 and Atp6v1a) or (Atp6v1d and Atp6v1h and Atp6v1f and Atp6v1c1 and Atp6v1b1 and Atp6v1a and Atp6v1e2 and Atp6v1g1) or (Atp6v1d and Atp6v1f and Atp6v1e1 and Atp6v1c2 and Atp6v1b1 and Atp6v1a and Atp6v1h and Atp6v1g3) or (Atp6v1d and Atp6v1h and Atp6v1f and Atp6v1g2 and Atp6v1b1 and Atp6v1e2 and Atp6v1a and Atp6v1c1) or (Atp6v1d and Atp6v1h and Atp6v1f and Atp6v1c2 and Atp6v1b1 and Atp6v1a and Atp6v1e2 and Atp6v1g1) or (Atp6v1d and Atp6v1f and Atp6v1h and Atp6v1e1 and Atp6v1c2 and Atp6v1a and Atp6v1g3 and Atp6v1b2) or (Atp6v1d and Atp6v1f and Atp6v1c2 and Atp6v1a and Atp6v1e2 and Atp6v1h and Atp6v1g3 and Atp6v1b2) or (Atp6v1d and Atp6v1f and Atp6v1g2 and Atp6v1h and Atp6v1e1 and Atp6v1a and Atp6v1b2 and Atp6v1c1) or (Atp6v1d and Atp6v1f and Atp6v1g2 and Atp6v1h and Atp6v1e1 and Atp6v1c2 and Atp6v1a and Atp6v1b2) or (Atp6v1d and Atp6v1f and Atp6v1g3 and Atp6v1c2 and Atp6v1a and Atp6v1e2 and Atp6v1h and Atp6v1b2) or (Atp6v1d and Atp6v1f and Atp6v1e1 and Atp6v1c1 and Atp6v1a and Atp6v1h and Atp6v1g3 and Atp6v1b2) or (Atp6v1d and Atp6v1h and Atp6v1f and Atp6v1g3 and Atp6v1b1 and Atp6v1e2 and Atp6v1c1 and Atp6v1a) or (Atp6v1d and Atp6v1f and Atp6v1h and Atp6v1c2 and Atp6v1b1 and Atp6v1a and Atp6v1e2 and Atp6v1g1) or (Atp6v1d and Atp6v1h and Atp6v1f and Atp6v1e2 and Atp6v1g3 and Atp6v1a and Atp6v1b2 and Atp6v1c1) or (Atp6v1d and Atp6v1h and Atp6v1f and Atp6v1c2 and Atp6v1e2 and Atp6v1g3 and Atp6v1a and Atp6v1b2) or (Atp6v1d and Atp6v1f and Atp6v1b1 and Atp6v1g1 and Atp6v1h and Atp6v1e1 and Atp6v1c1 and Atp6v1a) or (Atp6v1d and Atp6v1h and Atp6v1f and Atp6v1e1 and Atp6v1c1 and Atp6v1b1 and Atp6v1a and Atp6v1g1) or (Atp6v1d and Atp6v1f and Atp6v1g2 and Atp6v1b1 and Atp6v1a and Atp6v1e2 and Atp6v1h and Atp6v1c1) or (Atp6v1d and Atp6v1f and Atp6v1h and Atp6v1g3 and Atp6v1e1 and Atp6v1c2 and Atp6v1b1 and Atp6v1a) or (Atp6v1d and Atp6v1f and Atp6v1b1 and Atp6v1g1 and Atp6v1h and Atp6v1e1 and Atp6v1a and Atp6v1c1) or (Atp6v1d and Atp6v1f and Atp6v1g1 and Atp6v1h and Atp6v1e1 and Atp6v1a and Atp6v1b2 and Atp6v1c1) or (Atp6v1d and Atp6v1f and Atp6v1e1 and Atp6v1c2 and Atp6v1b1 and Atp6v1a and Atp6v1h and Atp6v1g1) or (Atp6v1d and Atp6v1h and Atp6v1f and Atp6v1g2 and Atp6v1c2 and Atp6v1e2 and Atp6v1a and Atp6v1b2) or (Atp6v1d and Atp6v1f and Atp6v1e1 and Atp6v1c2 and Atp6v1g2 and Atp6v1b1 and Atp6v1a and Atp6v1h) or (Atp6v1d and Atp6v1f and Atp6v1b1 and Atp6v1e2 and Atp6v1g3 and Atp6v1h and Atp6v1a and Atp6v1c1) or (Atp6v1d and Atp6v1f and Atp6v1b1 and Atp6v1g3 and Atp6v1e1 and Atp6v1c1 and Atp6v1a and Atp6v1h) or (Atp6v1d and Atp6v1h and Atp6v1f and Atp6v1g3 and Atp6v1c2 and Atp6v1b1 and Atp6v1e2 and Atp6v1a) or (Atp6v1d and Atp6v1h and Atp6v1f and Atp6v1e1 and Atp6v1b1 and Atp6v1a and Atp6v1g3 and Atp6v1c1) or (Atp6v1d and Atp6v1h and Atp6v1f and Atp6v1g3 and Atp6v1e2 and Atp6v1c1 and Atp6v1a and Atp6v1b2) or (Atp6v1d and Atp6v1f and Atp6v1e1 and Atp6v1b1 and Atp6v1a and Atp6v1h and Atp6v1g1 and Atp6v1c1) or (Atp6v1d and Atp6v1f and Atp6v1g2 and Atp6v1c2 and Atp6v1b1 and Atp6v1e2 and Atp6v1h and Atp6v1a) or (Atp6v1d and Atp6v1f and Atp6v1h and Atp6v1e1 and Atp6v1c1 and Atp6v1a and Atp6v1g3 and Atp6v1b2) or (Atp6v1d and Atp6v1f and Atp6v1c2 and Atp6v1g2 and Atp6v1e2 and Atp6v1h and Atp6v1a and Atp6v1b2) or (Atp6v1d and Atp6v1f and Atp6v1g2 and Atp6v1b1 and Atp6v1e2 and Atp6v1h and Atp6v1a and Atp6v1c1) or (Atp6v1d and Atp6v1h and Atp6v1f and Atp6v1e1 and Atp6v1a and Atp6v1g1 and Atp6v1c1 and Atp6v1b2) or (Atp6v1d and Atp6v1f and Atp6v1g2 and Atp6v1b1 and Atp6v1a and Atp6v1e2 and Atp6v1h and Atp6v1c1) or (Atp6v1d and Atp6v1f and Atp6v1g2 and Atp6v1b1 and Atp6v1h and Atp6v1e1 and Atp6v1c1 and Atp6v1a) or (Atp6v1d and Atp6v1h and Atp6v1f and Atp6v1g2 and Atp6v1e1 and Atp6v1c1 and Atp6v1a and Atp6v1b2) or (Atp6v1d and Atp6v1f and Atp6v1g2 and Atp6v1h and Atp6v1e1 and Atp6v1c1 and Atp6v1a and Atp6v1b2) or (Atp6v1d and Atp6v1f and Atp6v1g3 and Atp6v1c1 and Atp6v1a and Atp6v1e2 and Atp6v1h and Atp6v1b2) or (Atp6v1d and Atp6v1h and Atp6v1f and Atp6v1g3 and Atp6v1e1 and Atp6v1a and Atp6v1c1 and Atp6v1b2) or (Atp6v1d and Atp6v1f and Atp6v1g2 and Atp6v1c2 and Atp6v1a and Atp6v1e2 and Atp6v1h and Atp6v1b2) or (Atp6v1d and Atp6v1f and Atp6v1g3 and Atp6v1e2 and Atp6v1h and Atp6v1a and Atp6v1b2 and Atp6v1c1) or (Atp6v1d and Atp6v1f and Atp6v1g2 and Atp6v1e1 and Atp6v1a and Atp6v1h and Atp6v1b2 and Atp6v1c1) or (Atp6v1d and Atp6v1f and Atp6v1g2 and Atp6v1b1 and Atp6v1e1 and Atp6v1a and Atp6v1h and Atp6v1c1) or (Atp6v1d and Atp6v1f and Atp6v1h and Atp6v1c2 and Atp6v1a and Atp6v1e2 and Atp6v1g1 and Atp6v1b2) or (Atp6v1d and Atp6v1f and Atp6v1g3 and Atp6v1c1 and Atp6v1b1 and Atp6v1a and Atp6v1e2 and Atp6v1h) or (Atp6v1d and Atp6v1h and Atp6v1f and Atp6v1g2 and Atp6v1b1 and Atp6v1e2 and Atp6v1a and Atp6v1c1) or (Atp6v1d and Atp6v1f and Atp6v1g3 and Atp6v1a and Atp6v1e2 and Atp6v1h and Atp6v1c1 and Atp6v1b2) or (Atp6v1d and Atp6v1f and Atp6v1g3 and Atp6v1e1 and Atp6v1c1 and Atp6v1b1 and Atp6v1a and Atp6v1h) or (Atp6v1d and Atp6v1h and Atp6v1f and Atp6v1g3 and Atp6v1e1 and Atp6v1c2 and Atp6v1b1 and Atp6v1a) or (Atp6v1d and Atp6v1f and Atp6v1h and Atp6v1g3 and Atp6v1e1 and Atp6v1a and Atp6v1c1 and Atp6v1b2) or (Atp6v1d and Atp6v1h and Atp6v1f and Atp6v1g2 and Atp6v1e2 and Atp6v1a and Atp6v1b2 and Atp6v1c1) or (Atp6v1d and Atp6v1f and Atp6v1h and Atp6v1b1 and Atp6v1a and Atp6v1e2 and Atp6v1g1 and Atp6v1c1) or (Atp6v1d and Atp6v1f and Atp6v1h and Atp6v1g3 and Atp6v1e1 and Atp6v1c1 and Atp6v1a and Atp6v1b2) or (Atp6v1d and Atp6v1f and Atp6v1e1 and Atp6v1c2 and Atp6v1g2 and Atp6v1a and Atp6v1h and Atp6v1b2) or (Atp6v1d and Atp6v1f and Atp6v1c1 and Atp6v1g2 and Atp6v1b1 and Atp6v1a and Atp6v1e2 and Atp6v1h) or (Atp6v1d and Atp6v1h and Atp6v1f and Atp6v1g3 and Atp6v1c2 and Atp6v1e2 and Atp6v1a and Atp6v1b2) or (Atp6v1d and Atp6v1f and Atp6v1h and Atp6v1e1 and Atp6v1c2 and Atp6v1b1 and Atp6v1a and Atp6v1g3) or (Atp6v1d and Atp6v1h and Atp6v1f and Atp6v1e1 and Atp6v1c2 and Atp6v1b1 and Atp6v1a and Atp6v1g1) or (Atp6v1d and Atp6v1f and Atp6v1c1 and Atp6v1a and Atp6v1e2 and Atp6v1h and Atp6v1g3 and Atp6v1b2) or (Atp6v1d and Atp6v1f and Atp6v1e1 and Atp6v1a and Atp6v1h and Atp6v1g1 and Atp6v1c1 and Atp6v1b2) or (Atp6v1d and Atp6v1h and Atp6v1f and Atp6v1g2 and Atp6v1e1 and Atp6v1b1 and Atp6v1a and Atp6v1c1) or (Atp6v1d and Atp6v1f and Atp6v1g2 and Atp6v1h and Atp6v1e1 and Atp6v1c2 and Atp6v1b1 and Atp6v1a) or (Atp6v1d and Atp6v1f and Atp6v1c1 and Atp6v1a and Atp6v1e2 and Atp6v1h and Atp6v1g1 and Atp6v1b2) or (Atp6v1d and Atp6v1f and Atp6v1b1 and Atp6v1a and Atp6v1e2 and Atp6v1h and Atp6v1g1 and Atp6v1c1) or (Atp6v1d and Atp6v1f and Atp6v1g2 and Atp6v1e2 and Atp6v1h and Atp6v1c1 and Atp6v1a and Atp6v1b2) or (Atp6v1d and Atp6v1h and Atp6v1f and Atp6v1e1 and Atp6v1c2 and Atp6v1g2 and Atp6v1b1 and Atp6v1a) or (Atp6v1d and Atp6v1h and Atp6v1f and Atp6v1e2 and Atp6v1g3 and Atp6v1c1 and Atp6v1a and Atp6v1b2) or (Atp6v1d and Atp6v1f and Atp6v1e1 and Atp6v1b1 and Atp6v1a and Atp6v1h and Atp6v1g3 and Atp6v1c1) or (Atp6v1d and Atp6v1h and Atp6v1f and Atp6v1c1 and Atp6v1a and Atp6v1e2 and Atp6v1g1 and Atp6v1b2) or (Atp6v1d and Atp6v1f and Atp6v1g2 and Atp6v1e1 and Atp6v1c1 and Atp6v1a and Atp6v1h and Atp6v1b2) or (Atp6v1d and Atp6v1f and Atp6v1g1 and Atp6v1h and Atp6v1e1 and Atp6v1c1 and Atp6v1a and Atp6v1b2) or (Atp6v1d and Atp6v1h and Atp6v1f and Atp6v1e1 and Atp6v1c1 and Atp6v1g2 and Atp6v1b1 and Atp6v1a) or (Atp6v1d and Atp6v1f and Atp6v1g3 and Atp6v1b1 and Atp6v1a and Atp6v1e2 and Atp6v1h and Atp6v1c1) or (Atp6v1d and Atp6v1f and Atp6v1g3 and Atp6v1e1 and Atp6v1c2 and Atp6v1a and Atp6v1h and Atp6v1b2) or (Atp6v1d and Atp6v1f and Atp6v1g2 and Atp6v1a and Atp6v1e2 and Atp6v1h and Atp6v1c1 and Atp6v1b2) or (Atp6v1d and Atp6v1f and Atp6v1g2 and Atp6v1c2 and Atp6v1e2 and Atp6v1h and Atp6v1a and Atp6v1b2) or (Atp6v1d and Atp6v1f and Atp6v1h and Atp6v1c1 and Atp6v1b1 and Atp6v1a and Atp6v1e2 and Atp6v1g1) or (Atp6v1d and Atp6v1h and Atp6v1f and Atp6v1e1 and Atp6v1c2 and Atp6v1a and Atp6v1g3 and Atp6v1b2) or (Atp6v1d and Atp6v1h and Atp6v1f and Atp6v1c2 and Atp6v1g2 and Atp6v1b1 and Atp6v1e2 and Atp6v1a) or (Atp6v1d and Atp6v1f and Atp6v1g2 and Atp6v1e1 and Atp6v1a and Atp6v1h and Atp6v1b2 and Atp6v1c1) or (Atp6v1d and Atp6v1f and Atp6v1g2 and Atp6v1c2 and Atp6v1b1 and Atp6v1a and Atp6v1e2 and Atp6v1h) or (Atp6v1d and Atp6v1f and Atp6v1h and Atp6v1e1 and Atp6v1c2 and Atp6v1a and Atp6v1g1 and Atp6v1b2) or (Atp6v1d and Atp6v1f and Atp6v1c2 and Atp6v1g2 and Atp6v1b1 and Atp6v1a and Atp6v1e2 and Atp6v1h) or (Atp6v1d and Atp6v1h and Atp6v1f and Atp6v1c2 and Atp6v1g2 and Atp6v1e2 and Atp6v1a and Atp6v1b2) or (Atp6v1d and Atp6v1f and Atp6v1b1 and Atp6v1e2 and Atp6v1g3 and Atp6v1h and Atp6v1c1 and Atp6v1a) or (Atp6v1d and Atp6v1f and Atp6v1h and Atp6v1e1 and Atp6v1c2 and Atp6v1g2 and Atp6v1a and Atp6v1b2) or (Atp6v1d and Atp6v1f and Atp6v1g2 and Atp6v1e1 and Atp6v1c2 and Atp6v1b1 and Atp6v1a and Atp6v1h) or (Atp6v1d and Atp6v1h and Atp6v1f and Atp6v1e1 and Atp6v1c1 and Atp6v1g2 and Atp6v1a and Atp6v1b2) or (Atp6v1d and Atp6v1f and Atp6v1h and Atp6v1a and Atp6v1e2 and Atp6v1g1 and Atp6v1c1 and Atp6v1b2) or (Atp6v1d and Atp6v1f and Atp6v1g2 and Atp6v1e2 and Atp6v1h and Atp6v1c1 and Atp6v1a and Atp6v1b2) or (Atp6v1d and Atp6v1f and Atp6v1g2 and Atp6v1b1 and Atp6v1e2 and Atp6v1h and Atp6v1a and Atp6v1c1) or (Atp6v1d and Atp6v1f and Atp6v1g2 and Atp6v1b1 and Atp6v1e2 and Atp6v1h and Atp6v1c1 and Atp6v1a) or (Atp6v1d and Atp6v1f and Atp6v1c1 and Atp6v1b1 and Atp6v1a and Atp6v1e2 and Atp6v1h and Atp6v1g3) or (Atp6v1d and Atp6v1f and Atp6v1g2 and Atp6v1e1 and Atp6v1c2 and Atp6v1a and Atp6v1h and Atp6v1b2) or (Atp6v1d and Atp6v1f and Atp6v1h and Atp6v1c1 and Atp6v1a and Atp6v1e2 and Atp6v1g1 and Atp6v1b2) or (Atp6v1d and Atp6v1f and Atp6v1g3 and Atp6v1c2 and Atp6v1e2 and Atp6v1h and Atp6v1a and Atp6v1b2) or (Atp6v1d and Atp6v1f and Atp6v1c1 and Atp6v1b1 and Atp6v1a and Atp6v1e2 and Atp6v1h and Atp6v1g1) or (Atp6v1d and Atp6v1f and Atp6v1e1 and Atp6v1c1 and Atp6v1b1 and Atp6v1a and Atp6v1h and Atp6v1g1) or (Atp6v1d and Atp6v1h and Atp6v1f and Atp6v1g2 and Atp6v1e1 and Atp6v1c2 and Atp6v1b1 and Atp6v1a) or (Atp6v1d and Atp6v1f and Atp6v1c2 and Atp6v1b1 and Atp6v1a and Atp6v1e2 and Atp6v1h and Atp6v1g1) or (Atp6v1d and Atp6v1f and Atp6v1g3 and Atp6v1e1 and Atp6v1c2 and Atp6v1b1 and Atp6v1a and Atp6v1h) or (Atp6v1d and Atp6v1f and Atp6v1g2 and Atp6v1b1 and Atp6v1e1 and Atp6v1a and Atp6v1h and Atp6v1c1) or (Atp6v1d and Atp6v1h and Atp6v1f and Atp6v1e1 and Atp6v1g2 and Atp6v1a and Atp6v1c1 and Atp6v1b2) or (Atp6v1d and Atp6v1h and Atp6v1f and Atp6v1b1 and Atp6v1e2 and Atp6v1g3 and Atp6v1a and Atp6v1c1) or (Atp6v1d and Atp6v1f and Atp6v1g2 and Atp6v1a and Atp6v1e2 and Atp6v1h and Atp6v1c1 and Atp6v1b2) or (Atp6v1d and Atp6v1h and Atp6v1f and Atp6v1c2 and Atp6v1b1 and Atp6v1e2 and Atp6v1g3 and Atp6v1a) or (Atp6v1d and Atp6v1h and Atp6v1f and Atp6v1g3 and Atp6v1b1 and Atp6v1e2 and Atp6v1a and Atp6v1c1) or (Atp6v1d and Atp6v1f and Atp6v1a and Atp6v1e2 and Atp6v1h and Atp6v1g3 and Atp6v1c1 and Atp6v1b2) or (Atp6v1d and Atp6v1f and Atp6v1g2 and Atp6v1c1 and Atp6v1b1 and Atp6v1a and Atp6v1e2 and Atp6v1h) or (Atp6v1d and Atp6v1h and Atp6v1f and Atp6v1e1 and Atp6v1c2 and Atp6v1b1 and Atp6v1a and Atp6v1g3) or (Atp6v1d and Atp6v1h and Atp6v1f and Atp6v1e1 and Atp6v1b1 and Atp6v1a and Atp6v1g1 and Atp6v1c1) or (Atp6v1d and Atp6v1h and Atp6v1f and Atp6v1e1 and Atp6v1a and Atp6v1g3 and Atp6v1c1 and Atp6v1b2) or (Atp6v1d and Atp6v1f and Atp6v1h and Atp6v1e1 and Atp6v1c2 and Atp6v1b1 and Atp6v1a and Atp6v1g1) or (Atp6v1d and Atp6v1f and Atp6v1b1 and Atp6v1a and Atp6v1e2 and Atp6v1h and Atp6v1g3 and Atp6v1c1) or (Atp6v1d and Atp6v1f and Atp6v1c2 and Atp6v1b1 and Atp6v1a and Atp6v1e2 and Atp6v1h and Atp6v1g3) or (Atp6v1d and Atp6v1h and Atp6v1f and Atp6v1g3 and Atp6v1e1 and Atp6v1c1 and Atp6v1b1 and Atp6v1a) or (Atp6v1d and Atp6v1f and Atp6v1g2 and Atp6v1b1 and Atp6v1e1 and Atp6v1c1 and Atp6v1a and Atp6v1h) or (Atp6v1d and Atp6v1h and Atp6v1f and Atp6v1g2 and Atp6v1e1 and Atp6v1c2 and Atp6v1a and Atp6v1b2) or (Atp6v1d and Atp6v1f and Atp6v1b1 and Atp6v1g3 and Atp6v1h and Atp6v1e1 and Atp6v1c1 and Atp6v1a)).
- hyaluronan [cytosol] ⇌ hyaluronan [lysosome]. BiGGRxn76, encoded by Hyal2 or Hyal1 or Hyal3 or Hyal4 or Cemip2 or LOC100759710 or LOC100759996 or LOC100760289 or Cemip or LOC100764094 or LOC100767253 or LOC103158809.
- choline phosphate c5h13no4p [cytosol] ⇌ choline phosphate c5h13no4p [lysosome]. choline phosphate intracellular transport, no gene assigned.
- CoA [cytosol] ⇌ CoA [lysosome]. CoA transport in lysosome via diffusion, no gene assigned.
- cervonic acid, c22:6 n-3 [lysosome] ⇌ cervonic acid, c22:6 n-3 [cytosol]. Intracellular Transport of Cervonic Acid, C22:6 N-3, no gene assigned.
- chondroitin sulfate a (galnac4s-glca) proteoglycan [extracellular space] → chondroitin sulfate a (galnac4s-glca) proteoglycan [lysosome]. chondroitin sulfate A transport, extracellular to lysosome, no gene assigned.
- chondroitin sulfate b / dermatan sulfate (idoa2s-galnac4s) proteoglycan [extracellular space] → chondroitin sulfate b / dermatan sulfate (idoa2s-galnac4s) proteoglycan [lysosome]. chondroitin sulfate B transport, extracellular to lysosome, no gene assigned.
- chondroitin sulfate c (galnac6s-glca) proteoglycan [extracellular space] → chondroitin sulfate c (galnac6s-glca) proteoglycan [lysosome]. chondroitin sulfate C transport, extracellular to lysosome, no gene assigned.
- chondroitin sulfate d (glcnac6s-glca2s) proteoglycan [extracellular space] → chondroitin sulfate d (glcnac6s-glca2s) proteoglycan [lysosome]. chondroitin sulfate D transport, extracellular to lysosome, no gene assigned.
- chondroitin sulfate e (galnac4,6dis-glca) proteoglycan [extracellular space] → chondroitin sulfate e (galnac4,6dis-glca) proteoglycan [lysosome]. chondroitin sulfate E transport, extracellular to lysosome, no gene assigned.
- maltotriose c18h32o16 [lysosome] ⇌ maltotriose c18h32o16 [extracellular space]. DDRxns183, no gene assigned.
- 7,8-dihydrofolate [cytosol] ⇌ 7,8-dihydrofolate [lysosome]. dihydrofolate reversible lysosomal transport, no gene assigned.
- digalactosylceramide [cytosol] ⇌ digalactosylceramide [lysosome]. digalside hs intracellular transport, no gene assigned.
- l-fucose [lysosome] → l-fucose [cytosol]. L-fucose efflux from lysosome, no gene assigned.
- d-galactose [lysosome] → d-galactose [cytosol]. galactose efflux from lysosome, no gene assigned.
- d-glucose [lysosome] → d-glucose [cytosol]. glucose efflux from lysosome, no gene assigned.
- H+ [cytosol] + d-glucuronate [cytosol] ⇌ H+ [lysosome] + d-glucuronate [lysosome]. glucuronate transport, lysososme, encoded by Slc17a5.
- l-glutamate(1-) [lysosome] → l-glutamate(1-) [cytosol]. Glutamate transport, lysosomal, no gene assigned.
- ganglioside gm1 [extracellular space] → ganglioside gm1 [lysosome]. Ganglioside Gm1 Endocytosis, no gene assigned.
- guanosine [lysosome] ⇌ guanosine [cytosol]. guanosine facilated transport from lysosome, encoded by Slc29a3.
- h2o [cytosol] ⇌ h2o [lysosome]. H2O transport, lysosomal, no gene assigned.
- heparan sulfate proteoglycan [extracellular space] → heparan sulfate proteoglycan [lysosome]. heparan sulfate transport, extracellular to lysosome, no gene assigned.
- H+ [cytosol] + l-iduronate [cytosol] ⇌ H+ [lysosome] + l-iduronate [lysosome]. iduronate transport into lysososme, encoded by Slc17a5.
- keratan sulfate ii (core 2-linked) [extracellular space] → keratan sulfate ii (core 2-linked) [lysosome]. keratan sulfate II (core 2) transport, extracellular to lysosome, no gene assigned.
- keratan sulfate ii (core 4-linked) [extracellular space] → keratan sulfate ii (core 4-linked) [lysosome]. keratan sulfate II (core 4) transport, extracellular to lysosome, no gene assigned.
- keratan sulfate i [extracellular space] → keratan sulfate i [lysosome]. keratan sulfate I transport, extracellular to lysosome, no gene assigned.
- lactose [cytosol] → lactose [lysosome]. lactose transport from cytosol to lysosome (via autophagocytosis), no gene assigned.
- d-mannose [lysosome] → d-mannose [cytosol]. mannose efflux from lysosome, no gene assigned.
- n-acetyl-beta-d-glucosaminyl-1,2-alpha-d-mannosyl-1,3-(n-acetyl-beta-d-glucosaminyl-1,2-alpha-d-mannosyl-1,6)-(n-acetyl-beta-d-glucosaminyl-1,4)-beta-d-mannosyl-1,4-n-acetyl-beta-d-glucosaminyl-r [extracellular space] → n-acetyl-beta-d-glucosaminyl-1,2-alpha-d-mannosyl-1,3-(n-acetyl-beta-d-glucosaminyl-1,2-alpha-d-mannosyl-1,6)-(n-acetyl-beta-d-glucosaminyl-1,4)-beta-d-mannosyl-1,4-n-acetyl-beta-d-glucosaminyl-r [lysosome]. n2m2nmasn transport, extracellular to lysosome, no gene assigned.
- rtotal c [cytosol] ⇌ rtotal c [lysosome]. fatty acid intracellular transport, no gene assigned.
- pa6 [extracellular space] → pa6 [lysosome]. s2l2fn2m2masn transport, extracellular to lysosome, no gene assigned.
- sulfate [lysosome] ⇌ sulfate [cytosol]. Sulfate transport (lysosome), no gene assigned.
- sphingosine cytosol [cytosol] ⇌ sphingosine cytosol [lysosome]. sphingosine intracellular transport, no gene assigned.
- sphingomyelin betaine [cytosol] ⇌ sphingomyelin betaine [lysosome]. sphingomyelin intracellular transport, no gene assigned.
- alpha-Cehc [lysosome] ⇌ alpha-Cehc [extracellular space]. SameRxns055, no gene assigned.
- gama-carboxyethyl-hydroxychroman [lysosome] ⇌ gama-carboxyethyl-hydroxychroman [extracellular space]. SameRxns057, no gene assigned.
- alpha-cehc-glucuronide [lysosome] ⇌ alpha-cehc-glucuronide [extracellular space]. SameRxns059, no gene assigned.
- gama-cehc-glucuronide [lysosome] ⇌ gama-cehc-glucuronide [extracellular space]. SameRxns061, no gene assigned.
- amp c10h12n5o7p [lysosome] ⇌ amp c10h12n5o7p [cytosol]. SameRxns112, no gene assigned.
- deoxyguanosine [lysosome] ⇌ deoxyguanosine [cytosol]. SameRxns113, no gene assigned.
- DGMP [lysosome] ⇌ dgmp c10h12n5o7p [cytosol]. SameRxns114, no gene assigned.
- gmp c10h12n5o8p [lysosome] ⇌ gmp c10h12n5o8p [cytosol]. SameRxns115, no gene assigned.
- 2-deoxyadenosine [lysosome] ⇌ deoxyadenosine [cytosol]. SameRxns116, no gene assigned.
- ump c9h11n2o9p [lysosome] ⇌ ump c9h11n2o9p [cytosol]. SameRxns119, no gene assigned.
- 2'-deoxycytidine [lysosome] ⇌ deoxycytidine [cytosol]. SameRxns120, no gene assigned.
- dtmp c10h13n2o8p [lysosome] ⇌ dtmp c10h13n2o8p [cytosol]. SameRxns121, no gene assigned.
- 5,6,7,8-tetrahydrofolate [cytosol] ⇌ 5,6,7,8-tetrahydrofolate [lysosome]. 5,6,7,8-Tetrahydrofolate transport, diffusion, lysosomal, no gene assigned.
- thymidine c10h14n2o5 [lysosome] ⇌ thymidine c10h14n2o5 [cytosol]. thymidine facilated transport from lysosome, encoded by Slc29a3.
- 5,8,11,14,17-eicosapentenoic acid [lysosome] ⇌ 5,8,11,14,17-eicosapentenoic acid [cytosol]. Intracellular Transport of Timnodonic Acid, no gene assigned.
- uridine [lysosome] ⇌ uridine [cytosol]. Uridine facilated transport from lysosome, encoded by Slc29a3.
- 1-gamma-linolenoyl-cholesterol, cholesterol-ester (18:3, delta 6, 9, 12) [cytosol] ⇌ 1-gamma-linolenoyl-cholesterol, cholesterol-ester (18:3, delta 6, 9, 12) [lysosome]. Intracellular Transport of 1-Gamma-Linolenoyl-Cholesterol, Cholesterol-Ester (18:3, Delta 6, 9, 12), no gene assigned.
- 1-timnodnoyl-cholesterol, cholesterol-ester (20:5, delta 5,8,11,14,17) [cytosol] ⇌ 1-timnodnoyl-cholesterol, cholesterol-ester (20:5, delta 5,8,11,14,17) [lysosome]. Intracellular Transport of 1-Timnodnoyl-Cholesterol, Cholesterol-Ester (20:5, Delta 5, 8, 11, 14, 17), no gene assigned.
- cholesteryl docosahexanoate, cholesterol-ester (22:6, delta 4,7,10,13,16,19) [cytosol] ⇌ cholesteryl docosahexanoate, cholesterol-ester (22:6, delta 4,7,10,13,16,19) [lysosome]. Intracellular Transport of Cholesteryl Docosahexanoate, Cholesterol-Ester (22:6, Delta 4, 7, 10, 13, 16, 19), no gene assigned.
- phosphate [lysosome] → phosphate [cytosol]. Facilitated diffusion, no gene assigned.
- gamma-linolenic acid [lysosome] → gamma-linolenic acid [endoplasmic reticulum]. Vesicular transport, no gene assigned.
- aldehydo-d-xylose [lysosome] → aldehydo-d-xylose [cytosol]. Xylose efflux from lysosome, no gene assigned.
- dcmp c9h12n3o7p [cytosol] ⇌ DCMP [lysosome]. dCMP transport to lysosol, no gene assigned.
- dephospho coenzyme a [lysosome] ⇌ dephospho-coa [cytosol]. Transport of Dephospho Coenzyme A via Diffusion, Lysosomal, no gene assigned.
- damp c10h12n5o6p [cytosol] ⇌ damp(2-) [lysosome]. HMR_8491, no gene assigned.
- gd1b [cytosol] ⇌ gd1b [lysosome]. Transport of Gd1B, no gene assigned.
- adenosine 3',5'-bismonophosphate [lysosome] → adenosine 3',5'-bismonophosphate [cytosol]. Adenosine 3', 5'-Bisphosphate Lysosome Transport, no gene assigned.

Genes: Slc17a5, Slc29a3, Atp6v0a4, Atp6v0b, Atp6v0c, Atp6v0e1, Atp6v0d2, Atp6v0d1, Atp6v0a1, Tcirg1, Atp6v0a2, Atp6v1d, Atp6v1f, Atp6v1e1, Atp6v1c2, Atp6v1a, Atp6v1h, Atp6v1g1, Atp6v1b2, Atp6v1g3, Atp6v1b1, Atp6v1e2, Atp6v1g2, Atp6v1c1, Hyal2, Hyal1, Hyal3, Hyal4, Cemip2, LOC100759710, LOC100759996, LOC100760289, Cemip, LOC100764094, LOC100767253, LOC103158809